Propanoate metabolism in Prevotella denticola
Subsystem of 28129.60 (emmamglass/PATHGENN), a genome-scale metabolic model of Prevotella denticola. It holds 6 reactions and 6 genes.
The model file names no subsystems; reactions are grouped by the subsystem or pathway that their identifiers have in BiGG, VMH, KEGG or MetaCyc, so a group may be only a fragment of its pathway.
Identifiers like pdn:HMPREF9137_0471 are KEGG genes, often of other species, which seem to stand in for this genome's matching genes.

reaction | equation | compartment | EC | gene rule | PMID
ATP:propanoate adenyltransferase | Propionate + ATP => Propionyladenylate + PPi | cytosol | 6.2.1.1, 6.2.1.17 | pdn:HMPREF9137_0471 or rch:RUM_09930 | -
Propionyladenylate:Coa Propionyltransferase | CoA + Propionyladenylate <=> AMP + H+ + Propionyl-CoA | cytosol | 6.2.1.1, 6.2.1.17 | pdn:HMPREF9137_0471 or rch:RUM_09930 | -
2-Oxobutanoate formate lyase | 2-Oxobutyrate + CoA <=> Formate + Propionyl-CoA | cytosol | 2.3.1.-, 2.3.1.54 | pdn:HMPREF9137_1860 | -
PTAALT-RXN | Phosphate + Propionyl-CoA <=> CoA + Propionyl phosphate | cytosol | 2.3.1.-, 2.3.1.222, 2.3.1.8 | pdn:HMPREF9137_0318 | -
ATP:propanoate phosphotransferase | ATP + Propionate <=> Propionyl phosphate + ADP | cytosol | 2.7.2.1, 2.7.2.15 | pdn:HMPREF9137_0319 | -
2-oxobutanoate:ferredoxin 2-oxidoreductase (CoA-propanoylating) | CoA + 2-Oxobutyrate + 2 Oxidizedferredoxin <=> CO2 + H+ + Propionyl-CoA + 2 Reducedferredoxin | cytosol | 1.2.7.1, 1.2.7.2 | ccoh:SAMEA4530647_2228 | -

Genes: pdn:HMPREF9137_0471, rch:RUM_09930, pdn:HMPREF9137_0319, pdn:HMPREF9137_1860, pdn:HMPREF9137_0318, ccoh:SAMEA4530647_2228